BC04_20 (blhansen/GEM_method_review): Glycerophospholipid metabolism
Organism: an organism or community that the file does not name
8 reactions and 27 genes.
The model file names no subsystems; reactions are grouped by the subsystem or pathway that their identifiers have in BiGG, VMH, KEGG or MetaCyc, so a group may be only a fragment of its pathway.

- ATP(4-) + diglyceride <-> ADP(3-) + H+ + phosphatidate(2-) in the cytoplasm. Diacylglycerol phosphate kinase (homo sapiens), encoded by HGNC:2849 or HGNC:2850 or HGNC:2851 or HGNC:2852 or HGNC:2853 or HGNC:2854 or HGNC:2855 or HGNC:2856 or HGNC:2857.
- H2O + 1-lysophosphatidylcholine -> fatty acid anion + choline alfoscerate + H+ in the cytoplasm. lysophospholipase, encoded by HGNC:15449 or HGNC:2014 or HGNC:9035.
- choline alfoscerate + H2O -> choline + sn-glycerol 3-phosphate(2-) + H+ in the cytoplasm. Glycerophosphodiester phosphodiesterase (Glycerophosphocholine) (EC 3.1.4.2, 3.1.4.46), no gene assigned.
- acetyl-CoA(4-) + choline <-> acetylcholine + coenzyme A(4-) in the cytoplasm. Choline O-acetyltransferase (EC 2.3.1.6), encoded by HGNC:1912.
- sn-glycerol 3-phosphate(2-) + NAD(1-) <-> glycerone phosphate(2-) + H+ + NADH(2-) in the cytoplasm. glycerol-3-phosphate dehydrogenase (NAD) (EC 1.1.1.8, 1.1.1.94), encoded by HGNC:4455.
- 3 S-adenosyl-L-methionine + phosphatidylethanolamine -> 3 S-adenosyl-L-homocysteine + 3 H+ + phosphatidylcholine in the endoplasmic reticulum. phosphatidylethanolamine N-methyltransferase, encoded by HGNC:8830.
- ATP(4-) + 4 H+ + 1-phosphatidyl-1D-myo-inositol 4-phosphate(3-) -> ADP(3-) + 1-phosphatidyl-1D-myo-inositol 4,5-bisphosphate in the cytoplasm. phosphatidylinositol 4-phosphate 5-kinase, encoded by HGNC:23785 or HGNC:23785 or HGNC:8994 or HGNC:8996 or HGNC:8995 or HGNC:23785.
- H2O + phosphatidylcholine -> fatty acid anion + H+ + 1-lysophosphatidylcholine in the extracellular space. phospholipase A2, encoded by HGNC:13414 or HGNC:18554 or HGNC:30040 or HGNC:9029 or HGNC:9030 or HGNC:9031 or HGNC:9033 or HGNC:9038.